A KEGG organism pathway
Organism: Lacinutrix sp. 5H-3-7-4 (Prokaryotes > Bacteria > Bacteroidota > Lacinutrix)
Derived from the reference map by orthology, which does not show that the pathway is active here.
Only part of this genome's gene assignments is listed here.

Reactions
Acetyl-CoA <=> Acetoacetyl-CoA. 2 Acetyl-CoA <=> CoA + Acetoacetyl-CoA (R00238, EC 2.3.1.9). Catalysed by acetyl-CoA C-acetyltransferase: Lacal_2604.
(S)-3-Hydroxy-3-methylglutaryl-CoA => Acetoacetate + Acetyl-CoA. (S)-3-Hydroxy-3-methylglutaryl-CoA <=> Acetyl-CoA + Acetoacetate (R01360, EC 4.1.3.4). Catalysed by hydroxymethylglutaryl-CoA lyase: Lacal_0083.
Succinate semialdehyde => Succinate. Succinate semialdehyde + NAD+ + H2O <=> Succinate + NADH + H+ (R00713, EC 1.2.1.16). Catalysed by succinate-semialdehyde dehydrogenase / glutarate-semialdehyde dehydrogenase: Lacal_1892, Lacal_2462.
Succinate semialdehyde => Succinate. Succinate semialdehyde + NADP+ + H2O <=> Succinate + NADPH + H+ (R00714, EC 1.2.1.16, 1.2.1.79). Catalysed by succinate-semialdehyde dehydrogenase / glutarate-semialdehyde dehydrogenase: Lacal_1892, Lacal_2462.
Acetoacetate <=> Acetoacetyl-CoA. Succinyl-CoA + Acetoacetate <=> Succinate + Acetoacetyl-CoA (R00410, EC 2.8.3.5). Catalysed by 3-oxoacid CoA-transferase subunit A: Lacal_1098; 3-oxoacid CoA-transferase subunit B: Lacal_1099.
Succinate <=> Fumarate. Quinone + Succinate <=> Hydroquinone + Fumarate (R02164, EC 1.3.5.1). Catalysed by succinate dehydrogenase flavoprotein subunit: Lacal_1200; succinate dehydrogenase iron-sulfur subunit: Lacal_1201.
Pyruvate => (S)-2-Acetolactate. (S)-2-Acetolactate + CO2 <=> 2 Pyruvate (R00226, EC 2.2.1.6). Catalysed by acetolactate synthase I/II/III large subunit: Lacal_0617; acetolactate synthase I/III small subunit: Lacal_0616.
Crotonoyl-CoA <=> (S)-3-Hydroxybutanoyl-CoA. (S)-3-Hydroxybutanoyl-CoA <=> Crotonoyl-CoA + H2O (R03026, EC 4.2.1.150). Catalysed by short-chain-enoyl-CoA hydratase: Lacal_1125.
(S)-3-Hydroxybutanoyl-CoA <=> Acetoacetyl-CoA. (S)-3-Hydroxybutanoyl-CoA + NAD+ <=> Acetoacetyl-CoA + NADH + H+ (R01975, EC 1.1.1.35). Catalysed by 3-hydroxyacyl-CoA dehydrogenase: Lacal_1969.
(S)-3-Hydroxybutanoyl-CoA <=> Acetoacetyl-CoA. (S)-3-Hydroxybutanoyl-CoA + NADP+ <=> Acetoacetyl-CoA + NADPH + H+ (R01976, EC 1.1.1.157). Catalysed by 3-hydroxybutyryl-CoA dehydrogenase: Lacal_1614, Lacal_2946.

This pathway is Butanoate metabolism - Lacinutrix sp. 5H-3-7-4.
KEGG pathway lan00650
Class: Metabolism > Carbohydrate metabolism
